yeast801 (daiki-ida/FastKnock): Glycerophospholipid metabolism (part 5 of 5)
Organism: Saccharomyces cerevisiae S288C
572 reactions and 40 genes.

437. PS decarboxylase (1-18:0, 2-18:1), Golgi membrane (r_2478), EC 4.1.1.65
   H+ + phosphatidyl-L-serine (1-18:0, 2-18:1) -> CO2 + phosphatidylethanolamine (1-18:0, 2-18:1)  (Golgi membrane)
   Genes: PSD2
   Evidence: PMID 22345606

438. PS decarboxylase (1-18:1, 2-18:1), Golgi membrane (r_2479), EC 4.1.1.65
   H+ + phosphatidyl-L-serine (1-18:1, 2-18:1) -> CO2 + phosphatidylethanolamine (1-18:1, 2-18:1)  (Golgi membrane)
   Genes: PSD2
   Evidence: PMID 22345606

439. PS decarboxylase (1-16:0, 2-16:1), vacuolar membrane (r_2480), EC 4.1.1.65
   phosphatidyl-L-serine (1-16:0, 2-16:1) + H+ -> CO2 + phosphatidylethanolamine (1-16:0, 2-16:1)  (vacuolar membrane)
   Genes: PSD2
   Evidence: PMID 22345606

440. PS decarboxylase (1-16:1, 2-16:1), vacuolar membrane (r_2481), EC 4.1.1.65
   H+ + phosphatidyl-L-serine (1-16:1, 2-16:1) -> CO2 + phosphatidylethanolamine (1-16:1, 2-16:1)  (vacuolar membrane)
   Genes: PSD2
   Evidence: PMID 22345606

441. PS decarboxylase (1-18:0, 2-16:1), vacuolar membrane (r_2482), EC 4.1.1.65
   H+ + phosphatidyl-L-serine (1-18:0, 2-16:1) -> CO2 + phosphatidylethanolamine (1-18:0, 2-16:1)  (vacuolar membrane)
   Genes: PSD2
   Evidence: PMID 22345606

442. PS decarboxylase (1-18:1, 2-16:1), vacuolar membrane (r_2483), EC 4.1.1.65
   H+ + phosphatidyl-L-serine (1-18:1, 2-16:1) -> CO2 + phosphatidylethanolamine (1-18:1, 2-16:1)  (vacuolar membrane)
   Genes: PSD2
   Evidence: PMID 22345606

443. PS decarboxylase (1-16:0, 2-18:1), vacuolar membrane (r_2484), EC 4.1.1.65
   H+ + phosphatidyl-L-serine (1-16:0, 2-18:1) -> CO2 + phosphatidylethanolamine (1-16:0, 2-18:1)  (vacuolar membrane)
   Genes: PSD2
   Evidence: PMID 22345606

444. PS decarboxylase (1-16:1, 2-18:1), vacuolar membrane (r_2485), EC 4.1.1.65
   H+ + phosphatidyl-L-serine (1-16:1, 2-18:1) -> CO2 + phosphatidylethanolamine (1-16:1, 2-18:1)  (vacuolar membrane)
   Genes: PSD2
   Evidence: PMID 22345606

445. PS decarboxylase (1-18:0, 2-18:1), vacuolar membrane (r_2486), EC 4.1.1.65
   H+ + phosphatidyl-L-serine (1-18:0, 2-18:1) -> CO2 + phosphatidylethanolamine (1-18:0, 2-18:1)  (vacuolar membrane)
   Genes: PSD2
   Evidence: PMID 22345606

446. PS decarboxylase (1-18:1, 2-18:1), vacuolar membrane (r_2487), EC 4.1.1.65
   H+ + phosphatidyl-L-serine (1-18:1, 2-18:1) -> CO2 + phosphatidylethanolamine (1-18:1, 2-18:1)  (vacuolar membrane)
   Genes: PSD2
   Evidence: PMID 22345606

447. PC phospholipase B (1-16:0, 2-16:1), cell envelope (r_3034), EC 3.1.1.5
   phosphatidylcholine (1-16:0, 2-16:1) + H2O -> H+ + 1-acylglycerophosphocholine (16:0) + palmitoleate  (cell envelope)
   Genes: PLB1
   Evidence: PMID 22345606

448. LPC phospholipase B (16:0), cell envelope (r_3042), EC 3.1.1.5
   H2O + 1-acylglycerophosphocholine (16:0) -> H+ + sn-glycero-3-phosphocholine + palmitate  (cell envelope)
   Genes: PLB1
   Evidence: PMID 22345606

449. PC phospholipase B (1-16:1, 2-16:1), cell envelope (r_3035), EC 3.1.1.5
   H2O + phosphatidylcholine (1-16:1, 2-16:1) -> H+ + palmitoleate + 1-acylglycerophosphocholine (16:1)  (cell envelope)
   Genes: PLB1
   Evidence: PMID 22345606

450. LPC phospholipase B (16:1), cell envelope (r_3043), EC 3.1.1.5
   H2O + 1-acylglycerophosphocholine (16:1) -> H+ + sn-glycero-3-phosphocholine + palmitoleate  (cell envelope)
   Genes: PLB1
   Evidence: PMID 22345606

451. PC phospholipase B (1-18:0, 2-16:1), cell envelope (r_3036), EC 3.1.1.5
   H2O + phosphatidylcholine (1-18:0, 2-16:1) -> H+ + palmitoleate + 1-acylglycerophosphocholine (18:0)  (cell envelope)
   Genes: PLB1
   Evidence: PMID 22345606

452. LPC phospholipase B (18:0), cell envelope (r_3044), EC 3.1.1.5
   H2O + 1-acylglycerophosphocholine (18:0) -> H+ + sn-glycero-3-phosphocholine + stearate  (cell envelope)
   Genes: PLB1
   Evidence: PMID 22345606

453. PC phospholipase B (1-18:1, 2-16:1), cell envelope (r_3037), EC 3.1.1.5
   H2O + phosphatidylcholine (1-18:1, 2-16:1) -> H+ + palmitoleate + 1-acylglycerophosphocholine (18:1)  (cell envelope)
   Genes: PLB1
   Evidence: PMID 22345606

454. LPC phospholipase B (18:1), cell envelope (r_3045), EC 3.1.1.5
   H2O + 1-acylglycerophosphocholine (18:1) -> H+ + sn-glycero-3-phosphocholine + oleate  (cell envelope)
   Genes: PLB1
   Evidence: PMID 22345606

455. PC phospholipase B (1-16:0, 2-18:1), cell envelope (r_3038), EC 3.1.1.5
   H2O + phosphatidylcholine (1-16:0, 2-18:1) -> H+ + 1-acylglycerophosphocholine (16:0) + oleate  (cell envelope)
   Genes: PLB1
   Evidence: PMID 22345606

456. PC phospholipase B (1-16:1, 2-18:1), cell envelope (r_3039), EC 3.1.1.5
   H2O + phosphatidylcholine (1-16:1, 2-18:1) -> H+ + 1-acylglycerophosphocholine (16:1) + oleate  (cell envelope)
   Genes: PLB1
   Evidence: PMID 22345606

457. PC phospholipase B (1-18:0, 2-18:1), cell envelope (r_3040), EC 3.1.1.5
   H2O + phosphatidylcholine (1-18:0, 2-18:1) -> H+ + 1-acylglycerophosphocholine (18:0) + oleate  (cell envelope)
   Genes: PLB1
   Evidence: PMID 22345606

458. PC phospholipase B (1-18:1, 2-18:1), cell envelope (r_3041), EC 3.1.1.5
   H2O + phosphatidylcholine (1-18:1, 2-18:1) -> H+ + 1-acylglycerophosphocholine (18:1) + oleate  (cell envelope)
   Genes: PLB1
   Evidence: PMID 22345606

459. PE phospholipase B (1-16:0, 2-16:1), cell envelope (r_3046), EC 3.1.1.5
   H2O + phosphatidylethanolamine (1-16:0, 2-16:1) -> H+ + palmitoleate + 1-acylglycerophosphoethanolamine (16:0)  (cell envelope)
   Genes: PLB2 or PLB1
   Evidence: PMID 22345606

460. LPE phospholipase B (16:0), cell envelope (r_3054), EC 3.1.1.5
   H2O + 1-acylglycerophosphoethanolamine (16:0) -> H+ + palmitate + sn-glycero-3-phosphoethanolamine  (cell envelope)
   Genes: PLB2 or PLB1
   Evidence: PMID 22345606

461. PE phospholipase B (1-16:1, 2-16:1), cell envelope (r_3047), EC 3.1.1.5
   H2O + phosphatidylethanolamine (1-16:1, 2-16:1) -> H+ + palmitoleate + 1-acylglycerophosphoethanolamine (16:1)  (cell envelope)
   Genes: PLB2 or PLB1
   Evidence: PMID 22345606

462. LPE phospholipase B (16:1), cell envelope (r_3055), EC 3.1.1.5
   H2O + 1-acylglycerophosphoethanolamine (16:1) -> H+ + palmitoleate + sn-glycero-3-phosphoethanolamine  (cell envelope)
   Genes: PLB2 or PLB1
   Evidence: PMID 22345606

463. PE phospholipase B (1-18:0, 2-16:1), cell envelope (r_3048), EC 3.1.1.5
   H2O + phosphatidylethanolamine (1-18:0, 2-16:1) -> H+ + palmitoleate + 1-acylglycerophosphoethanolamine (18:0)  (cell envelope)
   Genes: PLB2 or PLB1
   Evidence: PMID 22345606

464. LPE phospholipase B (18:0), cell envelope (r_3056), EC 3.1.1.5
   H2O + 1-acylglycerophosphoethanolamine (18:0) -> H+ + stearate + sn-glycero-3-phosphoethanolamine  (cell envelope)
   Genes: PLB2 or PLB1
   Evidence: PMID 22345606

465. PE phospholipase B (1-18:1, 2-16:1), cell envelope (r_3049), EC 3.1.1.5
   H2O + phosphatidylethanolamine (1-18:1, 2-16:1) -> H+ + palmitoleate + 1-acylglycerophosphoethanolamine (18:1)  (cell envelope)
   Genes: PLB2 or PLB1
   Evidence: PMID 22345606

466. LPE phospholipase B (18:1), cell envelope (r_3057), EC 3.1.1.5
   H2O + 1-acylglycerophosphoethanolamine (18:1) -> H+ + oleate + sn-glycero-3-phosphoethanolamine  (cell envelope)
   Genes: PLB2 or PLB1
   Evidence: PMID 22345606

467. PE phospholipase B (1-16:0, 2-18:1), cell envelope (r_3050), EC 3.1.1.5
   H2O + phosphatidylethanolamine (1-16:0, 2-18:1) -> H+ + oleate + 1-acylglycerophosphoethanolamine (16:0)  (cell envelope)
   Genes: PLB2 or PLB1
   Evidence: PMID 22345606

468. PE phospholipase B (1-16:1, 2-18:1), cell envelope (r_3051), EC 3.1.1.5
   H2O + phosphatidylethanolamine (1-16:1, 2-18:1) -> H+ + oleate + 1-acylglycerophosphoethanolamine (16:1)  (cell envelope)
   Genes: PLB2 or PLB1
   Evidence: PMID 22345606

469. PE phospholipase B (1-18:0, 2-18:1), cell envelope (r_3052), EC 3.1.1.5
   H2O + phosphatidylethanolamine (1-18:0, 2-18:1) -> H+ + oleate + 1-acylglycerophosphoethanolamine (18:0)  (cell envelope)
   Genes: PLB2 or PLB1
   Evidence: PMID 22345606

470. PE phospholipase B (1-18:1, 2-18:1), cell envelope (r_3053), EC 3.1.1.5
   H2O + phosphatidylethanolamine (1-18:1, 2-18:1) -> H+ + oleate + 1-acylglycerophosphoethanolamine (18:1)  (cell envelope)
   Genes: PLB2 or PLB1
   Evidence: PMID 22345606

471. PS phospholipase B (1-16:0, 2-16:1), cell envelope (r_3058), EC 3.1.1.5
   H2O + phosphatidyl-L-serine (1-16:0, 2-16:1) -> H+ + palmitoleate + 1-acylglycerophosphoserine (16:0)  (cell envelope)
   Genes: PLB2 or PLB3
   Evidence: PMID 22345606

472. LPS phospholipase B (16:0), cell envelope (r_3066), EC 3.1.1.5
   H2O + 1-acylglycerophosphoserine (16:0) -> H+ + palmitate + sn-glycero-3-phosphoserine  (cell envelope)
   Genes: PLB2 or PLB3
   Evidence: PMID 22345606

473. PS phospholipase B (1-16:1, 2-16:1), cell envelope (r_3059), EC 3.1.1.5
   H2O + phosphatidyl-L-serine (1-16:1, 2-16:1) -> H+ + palmitoleate + 1-acylglycerophosphoserine (16:1)  (cell envelope)
   Genes: PLB2 or PLB3
   Evidence: PMID 22345606

474. LPS phospholipase B (16:1), cell envelope (r_3067), EC 3.1.1.5
   H2O + 1-acylglycerophosphoserine (16:1) -> H+ + palmitoleate + sn-glycero-3-phosphoserine  (cell envelope)
   Genes: PLB2 or PLB3
   Evidence: PMID 22345606

475. PS phospholipase B (1-18:0, 2-16:1), cell envelope (r_3060), EC 3.1.1.5
   H2O + phosphatidyl-L-serine (1-18:0, 2-16:1) -> H+ + palmitoleate + 1-acylglycerophosphoserine (18:0)  (cell envelope)
   Genes: PLB2 or PLB3
   Evidence: PMID 22345606

476. LPS phospholipase B (18:0), cell envelope (r_3068), EC 3.1.1.5
   H2O + 1-acylglycerophosphoserine (18:0) -> H+ + stearate + sn-glycero-3-phosphoserine  (cell envelope)
   Genes: PLB2 or PLB3
   Evidence: PMID 22345606

477. PS phospholipase B (1-18:1, 2-16:1), cell envelope (r_3061), EC 3.1.1.5
   H2O + phosphatidyl-L-serine (1-18:1, 2-16:1) -> H+ + palmitoleate + 1-acylglycerophosphoserine (18:1)  (cell envelope)
   Genes: PLB2 or PLB3
   Evidence: PMID 22345606

478. LPS phospholipase B (18:1), cell envelope (r_3069), EC 3.1.1.5
   H2O + 1-acylglycerophosphoserine (18:1) -> H+ + oleate + sn-glycero-3-phosphoserine  (cell envelope)
   Genes: PLB2 or PLB3
   Evidence: PMID 22345606

479. PS phospholipase B (1-16:0, 2-18:1), cell envelope (r_3062), EC 3.1.1.5
   H2O + phosphatidyl-L-serine (1-16:0, 2-18:1) -> H+ + oleate + 1-acylglycerophosphoserine (16:0)  (cell envelope)
   Genes: PLB2 or PLB3
   Evidence: PMID 22345606

480. PS phospholipase B (1-16:1, 2-18:1), cell envelope (r_3063), EC 3.1.1.5
   H2O + phosphatidyl-L-serine (1-16:1, 2-18:1) -> H+ + oleate + 1-acylglycerophosphoserine (16:1)  (cell envelope)
   Genes: PLB2 or PLB3
   Evidence: PMID 22345606

481. PS phospholipase B (1-18:0, 2-18:1), cell envelope (r_3064), EC 3.1.1.5
   H2O + phosphatidyl-L-serine (1-18:0, 2-18:1) -> H+ + oleate + 1-acylglycerophosphoserine (18:0)  (cell envelope)
   Genes: PLB2 or PLB3
   Evidence: PMID 22345606

482. PS phospholipase B (1-18:1, 2-18:1), cell envelope (r_3065), EC 3.1.1.5
   H2O + phosphatidyl-L-serine (1-18:1, 2-18:1) -> H+ + oleate + 1-acylglycerophosphoserine (18:1)  (cell envelope)
   Genes: PLB2 or PLB3
   Evidence: PMID 22345606

483. PI phospholipase B (1-16:0, 2-16:1), cell envelope (r_3070), EC 3.1.1.5
   1-phosphatidyl-1D-myo-inositol (1-16:0, 2-16:1) + H2O -> H+ + palmitoleate + 1-acylglycerophosphoinositol (16:0)  (cell envelope)
   Genes: PLB3
   Evidence: PMID 22345606

484. LPI phospholipase B (16:0), cell envelope (r_3078), EC 3.1.1.5
   H2O + 1-acylglycerophosphoinositol (16:0) -> H+ + palmitate + 1-(sn-glycero-3-phospho)-1D-myo-inositol  (cell envelope)
   Genes: PLB3
   Evidence: PMID 22345606

485. PI phospholipase B (1-16:1, 2-16:1), cell envelope (r_3071), EC 3.1.1.5
   1-phosphatidyl-1D-myo-inositol (1-16:1, 2-16:1) + H2O -> H+ + palmitoleate + 1-acylglycerophosphoinositol (16:1)  (cell envelope)
   Genes: PLB3
   Evidence: PMID 22345606

486. LPI phospholipase B (16:1), cell envelope (r_3079), EC 3.1.1.5
   H2O + 1-acylglycerophosphoinositol (16:1) -> H+ + palmitoleate + 1-(sn-glycero-3-phospho)-1D-myo-inositol  (cell envelope)
   Genes: PLB3
   Evidence: PMID 22345606

487. PI phospholipase B (1-18:0, 2-16:1), cell envelope (r_3072), EC 3.1.1.5
   1-phosphatidyl-1D-myo-inositol (1-18:0, 2-16:1) + H2O -> H+ + palmitoleate + 1-acylglycerophosphoinositol (18:0)  (cell envelope)
   Genes: PLB3
   Evidence: PMID 22345606

488. LPI phospholipase B (18:0), cell envelope (r_3080), EC 3.1.1.5
   H2O + 1-acylglycerophosphoinositol (18:0) -> H+ + stearate + 1-(sn-glycero-3-phospho)-1D-myo-inositol  (cell envelope)
   Genes: PLB3
   Evidence: PMID 22345606

489. PI phospholipase B (1-18:1, 2-16:1), cell envelope (r_3073), EC 3.1.1.5
   1-phosphatidyl-1D-myo-inositol (1-18:1, 2-16:1) + H2O -> H+ + palmitoleate + 1-acylglycerophosphoinositol (18:1)  (cell envelope)
   Genes: PLB3
   Evidence: PMID 22345606

490. LPI phospholipase B (18:1), cell envelope (r_3081), EC 3.1.1.5
   H2O + 1-acylglycerophosphoinositol (18:1) -> H+ + oleate + 1-(sn-glycero-3-phospho)-1D-myo-inositol  (cell envelope)
   Genes: PLB3
   Evidence: PMID 22345606

491. PI phospholipase B (1-16:0, 2-18:1), cell envelope (r_3074), EC 3.1.1.5
   1-phosphatidyl-1D-myo-inositol (1-16:0, 2-18:1) + H2O -> H+ + oleate + 1-acylglycerophosphoinositol (16:0)  (cell envelope)
   Genes: PLB3
   Evidence: PMID 22345606

492. PI phospholipase B (1-16:1, 2-18:1), cell envelope (r_3075), EC 3.1.1.5
   1-phosphatidyl-1D-myo-inositol (1-16:1, 2-18:1) + H2O -> H+ + oleate + 1-acylglycerophosphoinositol (16:1)  (cell envelope)
   Genes: PLB3
   Evidence: PMID 22345606

493. PI phospholipase B (1-18:0, 2-18:1), cell envelope (r_3076), EC 3.1.1.5
   1-phosphatidyl-1D-myo-inositol (1-18:0, 2-18:1) + H2O -> H+ + oleate + 1-acylglycerophosphoinositol (18:0)  (cell envelope)
   Genes: PLB3
   Evidence: PMID 22345606

494. PI phospholipase B (1-18:1, 2-18:1), cell envelope (r_3077), EC 3.1.1.5
   1-phosphatidyl-1D-myo-inositol (1-18:1, 2-18:1) + H2O -> H+ + oleate + 1-acylglycerophosphoinositol (18:1)  (cell envelope)
   Genes: PLB3
   Evidence: PMID 22345606

495. PC phospholipase D (1-16:0, 2-16:1), cell envelope (r_3104), EC 3.1.4.4
   phosphatidylcholine (1-16:0, 2-16:1) + H2O -> choline + H+ + phosphatidate (1-16:0, 2-16:1)  (cell envelope)
   Genes: SPO14
   Evidence: PMID 22345606

496. PC phospholipase D (1-16:1, 2-16:1), cell envelope (r_3105), EC 3.1.4.4
   H2O + phosphatidylcholine (1-16:1, 2-16:1) -> choline + H+ + phosphatidate (1-16:1, 2-16:1)  (cell envelope)
   Genes: SPO14
   Evidence: PMID 22345606

497. PC phospholipase D (1-18:0, 2-16:1), cell envelope (r_3106), EC 3.1.4.4
   H2O + phosphatidylcholine (1-18:0, 2-16:1) -> choline + H+ + phosphatidate (1-18:0, 2-16:1)  (cell envelope)
   Genes: SPO14
   Evidence: PMID 22345606

498. PC phospholipase D (1-18:1, 2-16:1), cell envelope (r_3107), EC 3.1.4.4
   H2O + phosphatidylcholine (1-18:1, 2-16:1) -> choline + H+ + phosphatidate (1-18:1, 2-16:1)  (cell envelope)
   Genes: SPO14
   Evidence: PMID 22345606

499. PC phospholipase D (1-16:0, 2-18:1), cell envelope (r_3108), EC 3.1.4.4
   H2O + phosphatidylcholine (1-16:0, 2-18:1) -> choline + H+ + phosphatidate (1-16:0, 2-18:1)  (cell envelope)
   Genes: SPO14
   Evidence: PMID 22345606

500. PC phospholipase D (1-16:1, 2-18:1), cell envelope (r_3109), EC 3.1.4.4
   H2O + phosphatidylcholine (1-16:1, 2-18:1) -> choline + H+ + phosphatidate (1-16:1, 2-18:1)  (cell envelope)
   Genes: SPO14
   Evidence: PMID 22345606

501. PC phospholipase D (1-18:0, 2-18:1), cell envelope (r_3110), EC 3.1.4.4
   H2O + phosphatidylcholine (1-18:0, 2-18:1) -> choline + H+ + phosphatidate (1-18:0, 2-18:1)  (cell envelope)
   Genes: SPO14
   Evidence: PMID 22345606

502. PC phospholipase D (1-18:1, 2-18:1), cell envelope (r_3111), EC 3.1.4.4
   H2O + phosphatidylcholine (1-18:1, 2-18:1) -> choline + H+ + phosphatidate (1-18:1, 2-18:1)  (cell envelope)
   Genes: SPO14
   Evidence: PMID 22345606

503. DGPP phosphatase (1-16:0, 2-16:1), vacuolar membrane (r_3224), EC 3.1.3.4, 3.1.3.81
   H2O + 1,2-diacylglycerol 3-diphosphate (1-16:0, 2-16:1) -> phosphatidate (1-16:0, 2-16:1) + phosphate + H+  (vacuolar membrane)
   Genes: DPP1
   Evidence: PMID 22345606

504. PA phosphatase (1-16:0, 2-16:1), vacuolar membrane (r_2352), EC 3.1.3.4, 3.1.3.81
   phosphatidate (1-16:0, 2-16:1) + H2O -> phosphate + diglyceride (1-16:0, 2-16:1)  (vacuolar membrane)
   Genes: DPP1
   Evidence: PMID 22345606

505. DGPP phosphatase (1-16:1, 2-16:1), vacuolar membrane (r_3225), EC 3.1.3.4, 3.1.3.81
   H2O + 1,2-diacylglycerol 3-diphosphate (1-16:1, 2-16:1) -> phosphate + phosphatidate (1-16:1, 2-16:1) + H+  (vacuolar membrane)
   Genes: DPP1
   Evidence: PMID 22345606

506. PA phosphatase (1-16:1, 2-16:1), vacuolar membrane (r_2354), EC 3.1.3.4, 3.1.3.81
   H2O + phosphatidate (1-16:1, 2-16:1) -> phosphate + diglyceride (1-16:1, 2-16:1)  (vacuolar membrane)
   Genes: DPP1
   Evidence: PMID 22345606

507. DGPP phosphatase (1-18:0, 2-16:1), vacuolar membrane (r_3226), EC 3.1.3.4, 3.1.3.81
   H2O + 1,2-diacylglycerol 3-diphosphate (1-18:0, 2-16:1) -> phosphate + phosphatidate (1-18:0, 2-16:1) + H+  (vacuolar membrane)
   Genes: DPP1
   Evidence: PMID 22345606

508. PA phosphatase (1-18:0, 2-16:1), vacuolar membrane (r_2356), EC 3.1.3.4, 3.1.3.81
   H2O + phosphatidate (1-18:0, 2-16:1) -> phosphate + diglyceride (1-18:0, 2-16:1)  (vacuolar membrane)
   Genes: DPP1
   Evidence: PMID 22345606

509. DGPP phosphatase (1-18:1, 2-16:1), vacuolar membrane (r_3227), EC 3.1.3.4, 3.1.3.81
   H2O + 1,2-diacylglycerol 3-diphosphate (1-18:1, 2-16:1) -> phosphate + phosphatidate (1-18:1, 2-16:1) + H+  (vacuolar membrane)
   Genes: DPP1
   Evidence: PMID 22345606

510. PA phosphatase (1-18:1, 2-16:1), vacuolar membrane (r_2358), EC 3.1.3.4, 3.1.3.81
   H2O + phosphatidate (1-18:1, 2-16:1) -> phosphate + diglyceride (1-18:1, 2-16:1)  (vacuolar membrane)
   Genes: DPP1
   Evidence: PMID 22345606

511. DGPP phosphatase (1-16:0, 2-18:1), vacuolar membrane (r_3228), EC 3.1.3.4, 3.1.3.81
   H2O + 1,2-diacylglycerol 3-diphosphate (1-16:0, 2-18:1) -> phosphate + phosphatidate (1-16:0, 2-18:1) + H+  (vacuolar membrane)
   Genes: DPP1
   Evidence: PMID 22345606

512. PA phosphatase (1-16:0, 2-18:1), vacuolar membrane (r_2353), EC 3.1.3.4, 3.1.3.81
   H2O + phosphatidate (1-16:0, 2-18:1) -> phosphate + diglyceride (1-16:0, 2-18:1)  (vacuolar membrane)
   Genes: DPP1
   Evidence: PMID 22345606

513. DGPP phosphatase (1-16:1, 2-18:1), vacuolar membrane (r_3229), EC 3.1.3.4, 3.1.3.81
   H2O + 1,2-diacylglycerol 3-diphosphate (1-16:1, 2-18:1) -> phosphate + phosphatidate (1-16:1, 2-18:1) + H+  (vacuolar membrane)
   Genes: DPP1
   Evidence: PMID 22345606

514. PA phosphatase (1-16:1, 2-18:1), vacuolar membrane (r_2355), EC 3.1.3.4, 3.1.3.81
   H2O + phosphatidate (1-16:1, 2-18:1) -> phosphate + diglyceride (1-16:1, 2-18:1)  (vacuolar membrane)
   Genes: DPP1
   Evidence: PMID 22345606

515. DGPP phosphatase (1-18:0, 2-18:1), vacuolar membrane (r_3230), EC 3.1.3.4, 3.1.3.81
   H2O + 1,2-diacylglycerol 3-diphosphate (1-18:0, 2-18:1) -> phosphate + phosphatidate (1-18:0, 2-18:1) + H+  (vacuolar membrane)
   Genes: DPP1
   Evidence: PMID 22345606

516. PA phosphatase (1-18:0, 2-18:1), vacuolar membrane (r_2357), EC 3.1.3.4, 3.1.3.81
   H2O + phosphatidate (1-18:0, 2-18:1) -> phosphate + diglyceride (1-18:0, 2-18:1)  (vacuolar membrane)
   Genes: DPP1
   Evidence: PMID 22345606

517. DGPP phosphatase (1-18:1, 2-18:1), vacuolar membrane (r_3231), EC 3.1.3.4, 3.1.3.81
   H2O + 1,2-diacylglycerol 3-diphosphate (1-18:1, 2-18:1) -> phosphate + phosphatidate (1-18:1, 2-18:1) + H+  (vacuolar membrane)
   Genes: DPP1
   Evidence: PMID 22345606

518. PA phosphatase (1-18:1, 2-18:1), vacuolar membrane (r_2359), EC 3.1.3.4, 3.1.3.81
   H2O + phosphatidate (1-18:1, 2-18:1) -> phosphate + diglyceride (1-18:1, 2-18:1)  (vacuolar membrane)
   Genes: DPP1
   Evidence: PMID 22345606

519. lysoPA phosphatase (16:0), vacuolar membrane (r_3244), EC 3.1.3.4, 3.1.3.81
   H2O + 1-acyl-sn-glycerol 3-phosphate (16:0) -> phosphate + 1-monoglyceride (16:0)  (vacuolar membrane)
   Genes: DPP1
   Evidence: PMID 22345606

520. lysoPA phosphatase (16:1), vacuolar membrane (r_3245), EC 3.1.3.4, 3.1.3.81
   H2O + 1-acyl-sn-glycerol 3-phosphate (16:1) -> phosphate + 1-monoglyceride (16:1)  (vacuolar membrane)
   Genes: DPP1
   Evidence: PMID 22345606

521. lysoPA phosphatase (18:0), vacuolar membrane (r_3246), EC 3.1.3.4, 3.1.3.81
   H2O + 1-acyl-sn-glycerol 3-phosphate (18:0) -> phosphate + 1-monoglyceride (18:0)  (vacuolar membrane)
   Genes: DPP1
   Evidence: PMID 22345606

522. lysoPA phosphatase (18:1), vacuolar membrane (r_3247), EC 3.1.3.4, 3.1.3.81
   H2O + 1-acyl-sn-glycerol 3-phosphate (18:1) -> phosphate + 1-monoglyceride (18:1)  (vacuolar membrane)
   Genes: DPP1
   Evidence: PMID 22345606

523. TAG lipase (1-16:0, 2-16:1, 3-16:0), lipid particle (r_3264), EC 3.1.1.-, 3.1.1.3
   triglyceride (1-16:0, 2-16:1, 3-16:0) + H2O -> H+ + palmitate + diglyceride (1-16:0, 2-16:1)  (lipid particle)
   Genes: LDH1 or TGL4 or TGL3 or TGL5
   Evidence: PMID 22345606

524. TAG lipase (1-16:0, 2-16:1, 3-16:1), lipid particle (r_3265), EC 3.1.1.-, 3.1.1.3
   triglyceride (1-16:0, 2-16:1, 3-16:1) + H2O -> H+ + palmitoleate + diglyceride (1-16:0, 2-16:1)  (lipid particle)
   Genes: LDH1 or TGL4 or TGL3 or TGL5
   Evidence: PMID 22345606

525. TAG lipase (1-16:0, 2-16:1, 3-18:0), lipid particle (r_3266), EC 3.1.1.-, 3.1.1.3
   triglyceride (1-16:0, 2-16:1, 3-18:0) + H2O -> H+ + stearate + diglyceride (1-16:0, 2-16:1)  (lipid particle)
   Genes: LDH1 or TGL4 or TGL3 or TGL5
   Evidence: PMID 22345606

526. TAG lipase (1-16:0, 2-16:1, 3-18:1), lipid particle (r_3267), EC 3.1.1.-, 3.1.1.3
   triglyceride (1-16:0, 2-16:1, 3-18:1) + H2O -> H+ + oleate + diglyceride (1-16:0, 2-16:1)  (lipid particle)
   Genes: LDH1 or TGL4 or TGL3 or TGL5
   Evidence: PMID 22345606

527. TAG lipase (1-16:1, 2-16:1, 3-16:0), lipid particle (r_3268), EC 3.1.1.-, 3.1.1.3
   triglyceride (1-16:1, 2-16:1, 3-16:0) + H2O -> H+ + palmitate + diglyceride (1-16:1, 2-16:1)  (lipid particle)
   Genes: LDH1 or TGL4 or TGL3 or TGL5
   Evidence: PMID 22345606

528. TAG lipase (1-16:1, 2-16:1, 3-16:1), lipid particle (r_3269), EC 3.1.1.-, 3.1.1.3
   triglyceride (1-16:1, 2-16:1, 3-16:1) + H2O -> H+ + palmitoleate + diglyceride (1-16:1, 2-16:1)  (lipid particle)
   Genes: LDH1 or TGL4 or TGL3 or TGL5
   Evidence: PMID 22345606

529. TAG lipase (1-16:1, 2-16:1, 3-18:0), lipid particle (r_3270), EC 3.1.1.-, 3.1.1.3
   triglyceride (1-16:1, 2-16:1, 3-18:0) + H2O -> H+ + stearate + diglyceride (1-16:1, 2-16:1)  (lipid particle)
   Genes: LDH1 or TGL4 or TGL3 or TGL5
   Evidence: PMID 22345606

530. TAG lipase (1-16:1, 2-16:1, 3-18:1), lipid particle (r_3271), EC 3.1.1.-, 3.1.1.3
   triglyceride (1-16:1, 2-16:1, 3-18:1) + H2O -> H+ + oleate + diglyceride (1-16:1, 2-16:1)  (lipid particle)
   Genes: LDH1 or TGL4 or TGL3 or TGL5
   Evidence: PMID 22345606

531. TAG lipase (1-18:0, 2-16:1, 3-16:0), lipid particle (r_3272), EC 3.1.1.-, 3.1.1.3
   triglyceride (1-18:0, 2-16:1, 3-16:0) + H2O -> H+ + palmitate + diglyceride (1-18:0, 2-16:1)  (lipid particle)
   Genes: LDH1 or TGL4 or TGL3 or TGL5
   Evidence: PMID 22345606

532. TAG lipase (1-18:0, 2-16:1, 3-16:1), lipid particle (r_3273), EC 3.1.1.-, 3.1.1.3
   triglyceride (1-18:0, 2-16:1, 3-16:1) + H2O -> H+ + palmitoleate + diglyceride (1-18:0, 2-16:1)  (lipid particle)
   Genes: LDH1 or TGL4 or TGL3 or TGL5
   Evidence: PMID 22345606

533. TAG lipase (1-18:0, 2-16:1, 3-18:0), lipid particle (r_3274), EC 3.1.1.-, 3.1.1.3
   triglyceride (1-18:0, 2-16:1, 3-18:0) + H2O -> H+ + stearate + diglyceride (1-18:0, 2-16:1)  (lipid particle)
   Genes: LDH1 or TGL4 or TGL3 or TGL5
   Evidence: PMID 22345606

534. TAG lipase (1-18:0, 2-16:1, 3-18:1), lipid particle (r_3275), EC 3.1.1.-, 3.1.1.3
   triglyceride (1-18:0, 2-16:1, 3-18:1) + H2O -> H+ + oleate + diglyceride (1-18:0, 2-16:1)  (lipid particle)
   Genes: LDH1 or TGL4 or TGL3 or TGL5
   Evidence: PMID 22345606

535. TAG lipase (1-18:1, 2-16:1, 3-16:0), lipid particle (r_3276), EC 3.1.1.-, 3.1.1.3
   triglyceride (1-18:1, 2-16:1, 3-16:0) + H2O -> H+ + palmitate + diglyceride (1-18:1, 2-16:1)  (lipid particle)
   Genes: LDH1 or TGL4 or TGL3 or TGL5
   Evidence: PMID 22345606

536. TAG lipase (1-18:1, 2-16:1, 3-16:1), lipid particle (r_3277), EC 3.1.1.-, 3.1.1.3
   triglyceride (1-18:1, 2-16:1, 3-16:1) + H2O -> H+ + palmitoleate + diglyceride (1-18:1, 2-16:1)  (lipid particle)
   Genes: LDH1 or TGL4 or TGL3 or TGL5
   Evidence: PMID 22345606

537. TAG lipase (1-18:1, 2-16:1, 3-18:0), lipid particle (r_3278), EC 3.1.1.-, 3.1.1.3
   triglyceride (1-18:1, 2-16:1, 3-18:0) + H2O -> H+ + stearate + diglyceride (1-18:1, 2-16:1)  (lipid particle)
   Genes: LDH1 or TGL4 or TGL3 or TGL5
   Evidence: PMID 22345606

538. TAG lipase (1-18:1, 2-16:1, 3-18:1), lipid particle (r_3279), EC 3.1.1.-, 3.1.1.3
   triglyceride (1-18:1, 2-16:1, 3-18:1) + H2O -> H+ + oleate + diglyceride (1-18:1, 2-16:1)  (lipid particle)
   Genes: LDH1 or TGL4 or TGL3 or TGL5
   Evidence: PMID 22345606

539. TAG lipase (1-16:0, 2-18:1, 3-16:0), lipid particle (r_3280), EC 3.1.1.-, 3.1.1.3
   triglyceride (1-16:0, 2-18:1, 3-16:0) + H2O -> H+ + palmitate + diglyceride (1-16:0, 2-18:1)  (lipid particle)
   Genes: LDH1 or TGL4 or TGL3 or TGL5
   Evidence: PMID 22345606

540. TAG lipase (1-16:0, 2-18:1, 3-16:1), lipid particle (r_3281), EC 3.1.1.-, 3.1.1.3
   triglyceride (1-16:0, 2-18:1, 3-16:1) + H2O -> H+ + palmitoleate + diglyceride (1-16:0, 2-18:1)  (lipid particle)
   Genes: LDH1 or TGL4 or TGL3 or TGL5
   Evidence: PMID 22345606

541. TAG lipase (1-16:0, 2-18:1, 3-18:0), lipid particle (r_3282), EC 3.1.1.-, 3.1.1.3
   triglyceride (1-16:0, 2-18:1, 3-18:0) + H2O -> H+ + stearate + diglyceride (1-16:0, 2-18:1)  (lipid particle)
   Genes: LDH1 or TGL4 or TGL3 or TGL5
   Evidence: PMID 22345606

542. TAG lipase (1-16:0, 2-18:1, 3-18:1), lipid particle (r_3283), EC 3.1.1.-, 3.1.1.3
   triglyceride (1-16:0, 2-18:1, 3-18:1) + H2O -> H+ + oleate + diglyceride (1-16:0, 2-18:1)  (lipid particle)
   Genes: LDH1 or TGL4 or TGL3 or TGL5
   Evidence: PMID 22345606

543. TAG lipase (1-16:1, 2-18:1, 3-16:0), lipid particle (r_3284), EC 3.1.1.-, 3.1.1.3
   triglyceride (1-16:1, 2-18:1, 3-16:0) + H2O -> H+ + palmitate + diglyceride (1-16:1, 2-18:1)  (lipid particle)
   Genes: LDH1 or TGL4 or TGL3 or TGL5
   Evidence: PMID 22345606

544. TAG lipase (1-16:1, 2-18:1, 3-16:1), lipid particle (r_3285), EC 3.1.1.-, 3.1.1.3
   triglyceride (1-16:1, 2-18:1, 3-16:1) + H2O -> H+ + palmitoleate + diglyceride (1-16:1, 2-18:1)  (lipid particle)
   Genes: LDH1 or TGL4 or TGL3 or TGL5
   Evidence: PMID 22345606

545. TAG lipase (1-16:1, 2-18:1, 3-18:0), lipid particle (r_3286), EC 3.1.1.-, 3.1.1.3
   triglyceride (1-16:1, 2-18:1, 3-18:0) + H2O -> H+ + stearate + diglyceride (1-16:1, 2-18:1)  (lipid particle)
   Genes: LDH1 or TGL4 or TGL3 or TGL5
   Evidence: PMID 22345606

546. TAG lipase (1-16:1, 2-18:1, 3-18:1), lipid particle (r_3287), EC 3.1.1.-, 3.1.1.3
   triglyceride (1-16:1, 2-18:1, 3-18:1) + H2O -> H+ + oleate + diglyceride (1-16:1, 2-18:1)  (lipid particle)
   Genes: LDH1 or TGL4 or TGL3 or TGL5
   Evidence: PMID 22345606

547. TAG lipase (1-18:0, 2-18:1, 3-16:0), lipid particle (r_3288), EC 3.1.1.-, 3.1.1.3
   triglyceride (1-18:0, 2-18:1, 3-16:0) + H2O -> H+ + palmitate + diglyceride (1-18:0, 2-18:1)  (lipid particle)
   Genes: LDH1 or TGL4 or TGL3 or TGL5
   Evidence: PMID 22345606

548. TAG lipase (1-18:0, 2-18:1, 3-16:1), lipid particle (r_3289), EC 3.1.1.-, 3.1.1.3
   triglyceride (1-18:0, 2-18:1, 3-16:1) + H2O -> H+ + palmitoleate + diglyceride (1-18:0, 2-18:1)  (lipid particle)
   Genes: LDH1 or TGL4 or TGL3 or TGL5
   Evidence: PMID 22345606

549. TAG lipase (1-18:0, 2-18:1, 3-18:0), lipid particle (r_3290), EC 3.1.1.-, 3.1.1.3
   triglyceride (1-18:0, 2-18:1, 3-18:0) + H2O -> H+ + stearate + diglyceride (1-18:0, 2-18:1)  (lipid particle)
   Genes: LDH1 or TGL4 or TGL3 or TGL5
   Evidence: PMID 22345606

550. TAG lipase (1-18:0, 2-18:1, 3-18:1), lipid particle (r_3291), EC 3.1.1.-, 3.1.1.3
   triglyceride (1-18:0, 2-18:1, 3-18:1) + H2O -> H+ + oleate + diglyceride (1-18:0, 2-18:1)  (lipid particle)
   Genes: LDH1 or TGL4 or TGL3 or TGL5
   Evidence: PMID 22345606

551. TAG lipase (1-18:1, 2-18:1, 3-16:0), lipid particle (r_3292), EC 3.1.1.-, 3.1.1.3
   triglyceride (1-18:1, 2-18:1, 3-16:0) + H2O -> H+ + palmitate + diglyceride (1-18:1, 2-18:1)  (lipid particle)
   Genes: LDH1 or TGL4 or TGL3 or TGL5
   Evidence: PMID 22345606

552. TAG lipase (1-18:1, 2-18:1, 3-16:1), lipid particle (r_3293), EC 3.1.1.-, 3.1.1.3
   triglyceride (1-18:1, 2-18:1, 3-16:1) + H2O -> H+ + palmitoleate + diglyceride (1-18:1, 2-18:1)  (lipid particle)
   Genes: LDH1 or TGL4 or TGL3 or TGL5
   Evidence: PMID 22345606

553. TAG lipase (1-18:1, 2-18:1, 3-18:0), lipid particle (r_3294), EC 3.1.1.-, 3.1.1.3
   triglyceride (1-18:1, 2-18:1, 3-18:0) + H2O -> H+ + stearate + diglyceride (1-18:1, 2-18:1)  (lipid particle)
   Genes: LDH1 or TGL4 or TGL3 or TGL5
   Evidence: PMID 22345606

554. TAG lipase (1-18:1, 2-18:1, 3-18:1), lipid particle (r_3295), EC 3.1.1.-, 3.1.1.3
   triglyceride (1-18:1, 2-18:1, 3-18:1) + H2O -> H+ + oleate + diglyceride (1-18:1, 2-18:1)  (lipid particle)
   Genes: LDH1 or TGL4 or TGL3 or TGL5
   Evidence: PMID 22345606

555. PC phospholipase A2 (1-16:0, 2-16:1), lipid particle (r_3316), EC 3.1.1.3
   H2O + phosphatidylcholine (1-16:0, 2-16:1) -> H+ + palmitoleate + 1-acylglycerophosphocholine (16:0)  (lipid particle)
   Genes: TGL4
   Evidence: PMID 22345606

556. PC phospholipase A2 (1-16:1, 2-16:1), lipid particle (r_3317), EC 3.1.1.3
   H2O + phosphatidylcholine (1-16:1, 2-16:1) -> H+ + palmitoleate + 1-acylglycerophosphocholine (16:1)  (lipid particle)
   Genes: TGL4
   Evidence: PMID 22345606

557. PC phospholipase A2 (1-18:0, 2-16:1), lipid particle (r_3318), EC 3.1.1.3
   H2O + phosphatidylcholine (1-18:0, 2-16:1) -> H+ + palmitoleate + 1-acylglycerophosphocholine (18:0)  (lipid particle)
   Genes: TGL4
   Evidence: PMID 22345606

558. PC phospholipase A2 (1-18:1, 2-16:1), lipid particle (r_3319), EC 3.1.1.3
   H2O + phosphatidylcholine (1-18:1, 2-16:1) -> H+ + palmitoleate + 1-acylglycerophosphocholine (18:1)  (lipid particle)
   Genes: TGL4
   Evidence: PMID 22345606

559. PC phospholipase A2 (1-16:0, 2-18:1), lipid particle (r_3320), EC 3.1.1.3
   H2O + phosphatidylcholine (1-16:0, 2-18:1) -> H+ + oleate + 1-acylglycerophosphocholine (16:0)  (lipid particle)
   Genes: TGL4
   Evidence: PMID 22345606

560. PC phospholipase A2 (1-16:1, 2-18:1), lipid particle (r_3321), EC 3.1.1.3
   H2O + phosphatidylcholine (1-16:1, 2-18:1) -> H+ + oleate + 1-acylglycerophosphocholine (16:1)  (lipid particle)
   Genes: TGL4
   Evidence: PMID 22345606

561. PC phospholipase A2 (1-18:0, 2-18:1), lipid particle (r_3322), EC 3.1.1.3
   H2O + phosphatidylcholine (1-18:0, 2-18:1) -> H+ + oleate + 1-acylglycerophosphocholine (18:0)  (lipid particle)
   Genes: TGL4
   Evidence: PMID 22345606

562. PC phospholipase A2 (1-18:1, 2-18:1), lipid particle (r_3323), EC 3.1.1.3
   H2O + phosphatidylcholine (1-18:1, 2-18:1) -> H+ + oleate + 1-acylglycerophosphocholine (18:1)  (lipid particle)
   Genes: TGL4
   Evidence: PMID 22345606

563. PE phospholipase A2 (1-16:0, 2-16:1), lipid particle (r_3324), EC 3.1.1.3
   H2O + phosphatidylethanolamine (1-16:0, 2-16:1) -> H+ + palmitoleate + 1-acylglycerophosphoethanolamine (16:0)  (lipid particle)
   Genes: TGL4
   Evidence: PMID 22345606

564. PE phospholipase A2 (1-16:1, 2-16:1), lipid particle (r_3325), EC 3.1.1.3
   H2O + phosphatidylethanolamine (1-16:1, 2-16:1) -> H+ + palmitoleate + 1-acylglycerophosphoethanolamine (16:1)  (lipid particle)
   Genes: TGL4
   Evidence: PMID 22345606

565. PE phospholipase A2 (1-18:0, 2-16:1), lipid particle (r_3326), EC 3.1.1.3
   H2O + phosphatidylethanolamine (1-18:0, 2-16:1) -> H+ + palmitoleate + 1-acylglycerophosphoethanolamine (18:0)  (lipid particle)
   Genes: TGL4
   Evidence: PMID 22345606

566. PE phospholipase A2 (1-18:1, 2-16:1), lipid particle (r_3327), EC 3.1.1.3
   H2O + phosphatidylethanolamine (1-18:1, 2-16:1) -> H+ + palmitoleate + 1-acylglycerophosphoethanolamine (18:1)  (lipid particle)
   Genes: TGL4
   Evidence: PMID 22345606

567. PE phospholipase A2 (1-16:0, 2-18:1), lipid particle (r_3328), EC 3.1.1.3
   H2O + phosphatidylethanolamine (1-16:0, 2-18:1) -> H+ + oleate + 1-acylglycerophosphoethanolamine (16:0)  (lipid particle)
   Genes: TGL4
   Evidence: PMID 22345606

568. PE phospholipase A2 (1-16:1, 2-18:1), lipid particle (r_3329), EC 3.1.1.3
   H2O + phosphatidylethanolamine (1-16:1, 2-18:1) -> H+ + oleate + 1-acylglycerophosphoethanolamine (16:1)  (lipid particle)
   Genes: TGL4
   Evidence: PMID 22345606

569. PE phospholipase A2 (1-18:0, 2-18:1), lipid particle (r_3330), EC 3.1.1.3
   H2O + phosphatidylethanolamine (1-18:0, 2-18:1) -> H+ + oleate + 1-acylglycerophosphoethanolamine (18:0)  (lipid particle)
   Genes: TGL4
   Evidence: PMID 22345606

570. PE phospholipase A2 (1-18:1, 2-18:1), lipid particle (r_3331), EC 3.1.1.3
   H2O + phosphatidylethanolamine (1-18:1, 2-18:1) -> H+ + oleate + 1-acylglycerophosphoethanolamine (18:1)  (lipid particle)
   Genes: TGL4
   Evidence: PMID 22345606

571. glycerol-3-phosphate dehydrogenase (fad) (r_0490), EC 1.1.5.3
   FAD + glycerol 3-phosphate -> dihydroxyacetone phosphate + FADH2  (mitochondrion)
   Genes: GUT2

572. glycerol-3-phosphate dehydrogenase (NAD) (r_0492), EC 1.1.1.8
   dihydroxyacetone phosphate + H+ + NADH -> glycerol 3-phosphate + NAD  (mitochondrion)
   Genes: GPD2